HOP92 (SysBioChalmers/EnzymeConstrained_humanModels): Glycosphingolipid biosynthesis-lacto and neolacto series
Organism: Homo sapiens
21 reactions and 16 genes.

1. Lactosylceramide 1, 3-N-Acetyl-Beta-D-Glucosaminyltransferase, EC 2.4.1.206
   LacCer pool + UDP-N-acetylglucosamine → H+ + lc3Cer + UDP  (cytosol)
   Genes: B3GNT5

2. Glucosaminylgalactosylglucosylceramide Beta-Galactosyltransferase, EC 2.4.1.86
   lc3Cer + UDP-galactose → H+ + lc4Cer + UDP  (cytosol)
   Genes: B3GALT5

3. HMR_0865, EC 2.4.1.87
   lc4Cer + UDP-galactose → G00038 + UDP  (cytosol)
   Genes: GBGT1

4. HMR 0875, EC 2.4.1.-
   lc3Cer + UDP-galactose → H+ + paragloboside + UDP  (cytosol)
   Genes: B4GALT1 or B4GALT2 or B4GALT4 or B4GALT3

5. Neolactotetraosylceramide Alpha-2, 3-Sialyltransferase, EC 2.4.99.10
   CMP-N-acetylneuraminate + paragloboside → CMP + H+ + sialyl-3-paragloboside  (cytosol)
   Genes: ST3GAL6

6. Alpha-N-Acetylneuraminate Alpha-2, 8-Sialyltransferase, EC 2.4.99.8
   CMP-N-acetylneuraminate + sialyl-3-paragloboside → 3,8-LD1 + CMP + H+  (cytosol)
   Genes: ST8SIA1

7. 4-Galactosyl-N-Acetylglucosaminide 3-Alpha-L-Fucosyltransferase, EC 2.4.1.152, 2.4.1.-
   GDP-L-fucose + sialyl-3-paragloboside → GDP + H+ + IV3NeuAc,III3Fuc-nLc4Cer  (cytosol)
   Genes: FUT4

8. N-Acetyllactosaminide Beta-1, 3-N-Acetylglucosaminyltransferase, EC 2.4.1.149, 2.4.1.-
   paragloboside + UDP-N-acetylglucosamine → H+ + nLc5Cer + UDP  (cytosol)
   Genes: B3GNT2 or B4GAT1 or B3GNT4 or B3GNT3

9. HMR 0890, EC 2.4.1.-
   nLc5Cer + UDP-galactose → H+ + nLc6Cer + UDP  (cytosol)
   Genes: B4GALT1 or B4GALT2 or B4GALT4 or B4GALT3

10. HMR_0891, EC 2.4.1.149, 2.4.1.-
   nLc6Cer + UDP-N-acetylglucosamine → H+ + nLc7Cer + UDP  (cytosol)
   Genes: B3GNT2 or B4GAT1 or B3GNT4 or B3GNT3

11. HMR_0892, EC 2.4.1.-
   nLc7Cer + UDP-galactose → H+ + nLc8Cer + UDP  (cytosol)
   Genes: B3GNT3

12. HMR_0893, EC 2.4.1.152, 2.4.1.65, 2.4.1.-
   GDP-L-fucose + nLc8Cer → G00084 + GDP  (cytosol)
   Genes: FUT4

13. HMR_0894, EC 2.4.1.152, 2.4.1.65, 2.4.1.-
   G00084 + GDP-L-fucose → G00085 + GDP  (cytosol)
   Genes: FUT4

14. HMR_0895, EC 2.4.1.152, 2.4.1.65, 2.4.1.-
   G00085 + GDP-L-fucose → G00086 + GDP  (cytosol)
   Genes: FUT4

15. HMR_0898, EC 2.4.1.69
   GDP-L-fucose + nLc6Cer → GDP + H+ + VI2Fuc-nLc6  (cytosol)
   Genes: FUT2

16. HMR_0899, EC 2.4.1.152, 2.4.1.65, 2.4.1.-
   GDP-L-fucose + VI2Fuc-nLc6 → G00081 + GDP  (cytosol)
   Genes: FUT4

17. HMR_0900, EC 2.4.1.152, 2.4.1.65, 2.4.1.-
   G00081 + GDP-L-fucose → G00082 + GDP  (cytosol)
   Genes: FUT4

18. HMR 0906, EC 2.4.1.150
   nLc6Cer + UDP-N-acetylglucosamine → G00077 + H+ + UDP  (cytosol)
   Genes: GCNT2

19. HMR 0910, EC 2.4.99.10
   CMP-N-acetylneuraminate + nLc6Cer → CMP + H+ + VI3NeuAc-nLc6Cer  (cytosol)
   Genes: ST3GAL6

20. 4-Galactosyl-N-Acetylglucosaminide 3-Alpha-L-Fucosyltransferase, EC 2.4.1.152, 2.4.1.65, 2.4.1.-
   GDP-L-fucose + nLc6Cer → GDP + H+ + III3Fuc-nLc6Cer  (cytosol)
   Genes: FUT4

21. UDP-Alpha-D-Galactose:Sphingosine 1-Beta-Galactosyltransferase, EC 2.4.1.23
   sphingosine + UDP-galactose ⇌ H+ + psychosine + UDP  (cytosol)

Genes: B3GNT5, B3GALT5, GBGT1, B4GALT1, B4GALT2, B4GALT4, B4GALT3, ST3GAL6, ST8SIA1, FUT4, B3GNT2, B4GAT1, B3GNT4, B3GNT3, FUT2, GCNT2